Pentose and glucuronate interconversions - Streptococcus pneumoniae G54 (serotype 19F)
KEGG pathway spx00040
Organism: Streptococcus pneumoniae G54 (serotype 19F) (Prokaryotes > Bacteria > Bacilli > Streptococcus)
Derived from the reference map by orthology, which does not show that the pathway is active here.
Class: Metabolism > Carbohydrate metabolism

Reactions
UDP-glucose <=> UDP-glucuronate. UDP-glucose + H2O + 2 NAD+ <=> UDP-glucuronate + 2 NADH + 2 H+ (R00286, EC 1.1.1.22). Catalysed by UDPglucose 6-dehydrogenase: SPG_0142.
D-Glucose 1-phosphate => UDP-glucose. UTP + D-Glucose 1-phosphate <=> Diphosphate + UDP-glucose (R00289, EC 2.7.7.9). Catalysed by UTP--glucose-1-phosphate uridylyltransferase: galU (SPG_2030).
3-Dehydro-L-gulonate 6-phosphate => L-Xylulose 5-phosphate. 3-Dehydro-L-gulonate 6-phosphate + H+ <=> L-Xylulose 5-phosphate + CO2 (R07125, EC 4.1.1.85). Catalysed by 3-dehydro-L-gulonate-6-phosphate decarboxylase: SPG_1949.
L-Xylulose <=> L-Xylulose 1-phosphate. ATP + L-Xylulose <=> ADP + L-Xylulose 1-phosphate (R01902, EC 2.7.1.5). Catalysed by rhamnulokinase: SPG_2108.
D-Ribulose 5-phosphate <=> D-Xylulose 5-phosphate (R01529, EC 5.1.3.1). Catalysed by ribulose-phosphate 3-epimerase: rpe (SPG_1884).
D-Ribitol 5-phosphate <=> D-Ribulose 5-phosphate. D-Ribitol 5-phosphate + NADP+ <=> D-Ribulose 5-phosphate + NADPH + H+ (R01525, EC 1.1.1.405). Catalysed by ribitol-5-phosphate 2-dehydrogenase (NADP+): SPG_1164.
D-Arabinose <=> D-Ribulose (R01577, EC 5.3.1.3). Catalysed by L-fucose/D-arabinose isomerase: SPG_2098.
D-Ribulose 1-phosphate <=> Glycerone phosphate + Glycolaldehyde (R12696, EC 4.1.2.17). Catalysed by L-fuculose-phosphate aldolase: SPG_2099.
L-Ribulose 5-phosphate <=> L-Xylulose 5-phosphate (R03244, EC 5.1.3.22). Catalysed by L-ribulose-5-phosphate 3-epimerase: SPG_1948.
L-Ribulose 5-phosphate <=> D-Xylulose 5-phosphate (R05850, EC 5.1.3.4). Catalysed by L-ribulose-5-phosphate 4-epimerase: SPG_1946.
D-Ribitol 5-phosphate <=> CDP-ribitol. CTP + D-Ribitol 5-phosphate <=> Diphosphate + CDP-ribitol (R02921, EC 2.7.7.40). Catalysed by D-ribitol-5-phosphate cytidylyltransferase: SPG_1165.
